NAD metabolism in Escherichia coli P0299917 7
Subsystem of AGORA2 Escherichia coli P0299917 7, a genome-scale metabolic model of Escherichia coli P0299917 7, version 2.01. It holds 18 reactions and 16 genes.

1. L-aspartate oxidase, EC 1.4.3.16
   L-aspartate + Water + O2 => Hydrogen peroxide + Ammonium + Oxaloacetate  (cytosol)
   Genes: ECP02999177_RS14440

2. L-aspartate oxidase, EC 1.4.3.16
   L-aspartate + Fumarate => proton + Iminoaspartate + Succinate  (cytosol)

3. quinolinate synthase, EC 4.1.99.-
   Dihydroxyacetone phosphate + Iminoaspartate => 2 Water + hydrogenphosphate + quinolinate(2-)  (cytosol)
   Genes: 1116053.3.803.peg

4. Nicotinate-Nucleotide Diphosphorylase (Carboxylating), EC 2.4.2.19
   2 proton + 5-Phospho-alpha-D-ribose 1-diphosphate + quinolinate(2-) => Carbon dioxide + Nicotinate D-ribonucleotide + Diphosphate  (cytosol)
   Genes: 1116053.3.104.peg

5. Nicotinate-Nucleotide Adenylyltransferase, EC 2.7.7.1, 2.7.7.18
   ATP + proton + Nicotinate D-ribonucleotide => Deamino-NAD+ + Diphosphate  (cytosol)
   Genes: 1116053.3.668_4.peg

6. NAD synthase (nh3), EC 6.3.1.5, 6.3.5.1
   ATP + Deamino-NAD+ + Ammonium => AMP + proton + Nicotinamide adenine dinucleotide + Diphosphate  (cytosol)
   Genes: 1116053.3.1988.peg

7. Nicotinate-nucleotide dimethylbenzimidazole phosphoribosyltransferase, EC 2.4.2.21
   5,6-Dimethylbenzimidazole + Nicotinate D-ribonucleotide => N1-(5-Phospho-alpha-D-ribosyl)-5,6-dimethylbenzimidazole + proton + Nicotinate  (cytosol)
   Genes: ECP02999177_RS11490

8. NAPRTase, EC 2.4.2.11
   proton + Nicotinate + 5-Phospho-alpha-D-ribose 1-diphosphate => Nicotinate D-ribonucleotide + Diphosphate  (cytosol)
   Genes: ECP02999177_RS05570

9. Nicotinate D-Ribonucleotide Phosphohydrolase, EC 3.1.3.-, 3.1.3.5
   Water + Nicotinate D-ribonucleotide => Nicotinate D-ribonucleoside + hydrogenphosphate  (cytosol)
   Genes: ECP02999177_RS02650

10. nucleotide phosphatase, EC 2.4.2.1
   proton + Nicotinate + alpha-D-Ribose 1-phosphate <=> Nicotinate D-ribonucleoside + hydrogenphosphate  (cytosol)
   Genes: ECP02999177_RS24770

11. L-aspartate oxidase, EC 1.4.3.16
   L-aspartate + O2 => Hydrogen peroxide + proton + Iminoaspartate  (cytosol)
   Genes: 1116053.3.2843.peg

12. NAD Kinase, EC 2.7.1.23
   ATP + Nicotinamide adenine dinucleotide => ADP + proton + Nicotinamide adenine dinucleotide phosphate  (cytosol)
   Genes: ECP02999177_RS14645

13. NAD kinase (dTTP), EC 2.7.1.23
   dTTP + Nicotinamide adenine dinucleotide => dTDP + proton + Nicotinamide adenine dinucleotide phosphate  (cytosol)
   Genes: ECP02999177_RS14645

14. nicotinamide-nucleotide adenylyltransferase, EC 2.7.7.1, 2.7.7.18
   ATP + proton + NMN => Nicotinamide adenine dinucleotide + Diphosphate  (cytosol)
   Genes: ECP02999177_RS24800

15. NMN phosphatase, EC 3.1.3.2
   ADP + proton + NMN => ATP + N-Ribosylnicotinamide  (cytosol)
   Genes: ECP02999177_RS24800

16. Purine-Nucleoside Phosphorylase, EC 2.4.2.-, 2.4.2.1
   hydrogenphosphate + N-Ribosylnicotinamide <=> proton + Nicotinamide + alpha-D-Ribose 1-phosphate  (cytosol)
   Genes: ECP02999177_RS24770

17. nicotinamidase, EC 3.5.1.19
   Water + Nicotinamide => Nicotinate + Ammonium  (cytosol)
   Genes: ECP02999177_RS10240

18. NAD(P) transhydrogenase (B-specific), EC 1.6.1.1
   Nicotinamide adenine dinucleotide + Nicotinamide adenine dinucleotide phosphate - reduced <=> Nicotinamide adenine dinucleotide - reduced + Nicotinamide adenine dinucleotide phosphate  (cytosol)
   Genes: ECP02999177_RS18335 or ECP02999177_RS09360 or ECP02999177_RS09355